A KEGG organism pathway
Organism: Buchnera aphidicola JF99 (Acyrthosiphon pisum) (Prokaryotes > Bacteria > Enterobacteria > Buchnera)
Projected from a reference pathway through KEGG orthologs, so not all of it need apply to this organism.

Interactions and regulation (reference wiring, genes placed by orthology):
  CWS_03085 [iscS] activates CWS_02335 [tusA].
  CWS_02335 [tusA] activates CWS_02750 [tusD].
  CWS_02750 [tusD] activates CWS_02745 [tusC] and CWS_02435 [tusE].
  CWS_02435 [tusE] activates mnmA by binding.
  CWS_02740 [tusB] activates CWS_02745 [tusC].

Genes:
  mnmA (CWS_01360): tRNA-specific 2-thiouridylase MnmA [K00566; EC 2.8.1.13]
  CWS_02335: sulfur transfer protein SirA [K04085; EC 2.8.1.-]
  CWS_03085: cysteine desulfurase [K04487; EC 2.8.1.7]
  CWS_02750: sulfur transfer complex subunit TusD [K07235; EC 2.8.1.-]
  CWS_02745: tRNA 2-thiouridine synthesizing protein C [K07236]
  CWS_02740: tRNA 2-thiouridine synthesizing protein B [K07237]
  CWS_02435: sulfur transfer protein (YccK) [K11179; EC 2.8.1.-]

The pathway described above: Sulfur relay system - Buchnera aphidicola JF99 (Acyrthosiphon pisum)
KEGG pathway bajc04122
Class: Genetic Information Processing > Folding, sorting and degradation
